Path2Models BMID000000141098: Naphthalene degradation
Organism: Staphylococcus aureus (strain NCTC 8325)
2 reactions and 2 genes.
The model assigns no subsystems; reactions are grouped by the KEGG pathway of their KEGG reaction, so a group may be only a fragment of its pathway. Arrows are two-way because the pipeline did not curate directions.

1. 1-hydroxymethylnaphthalene:NAD+ oxidoreductase (MNXR16994_i), EC 1.1.1.1
   H(+) + NADH(2-) + 1-naphthaldehyde <=> (1-naphthyl)methanol + NAD(+)  (intracellular)
   Genes: SAOUHSC_00113 or SAOUHSC_00608

2. (2-naphthyl)methanol:NAD+ oxidoreductase (MNXR12173_i), EC 1.1.1.1, 1.1.1.90
   H(+) + NADH(2-) + 2-naphthaldehyde <=> (2-naphthyl)methanol + NAD(+)  (intracellular)
   Genes: SAOUHSC_00113 or SAOUHSC_00608